. (ModelSEED/MicrobiomeNotebooks): Pantothenate and CoA biosynthesis
Organism: Ruminococcus gauvreauii DSM 19829
14 reactions and 6 genes.
The model file names no subsystems; reactions are grouped by the subsystem or pathway that their identifiers have in BiGG, VMH, KEGG or MetaCyc, so a group may be only a fragment of its pathway.

- ATP + N-Pantothenoylcysteine → ADP + H+ + (R)-4'-Phosphopantothenoyl-L-cysteine in the cytosol. ATP:pantothenate 4'-phosphotransferase (EC 2.7.1.33), encoded by DBGIOG_03055.
- H+ + (R)-4'-Phosphopantothenoyl-L-cysteine → CO2 + Phosphopantetheine in the cytosol. N-[(R)-4'-Phosphopantothenoyl]-L-cysteine carboxy-lyase (EC 4.1.1.36), encoded by DBGIOG_03065.
- ATP + Phosphopantetheine → PPi + Dephospho-CoA in the cytosol. ATP:pantetheine-4'-phosphate adenylyltransferase (EC 2.7.7.3), encoded by DBGIOG_00930.
- ATP + Dephospho-CoA → ADP + CoA + H+ in the cytosol. ATP:dephospho-CoA 3'-phosphotransferase (EC 2.7.1.24), encoded by DBGIOG_01735.
- NADP + Pantoate ⇌ NADPH + H+ + 2-Dehydropantoate in the cytosol. (R)-Pantoate:NADP+ 2-oxidoreductase (EC 1.1.1.169), encoded by DBGIOG_18515.
- ATP + Pantetheine → ADP + H+ + Phosphopantetheine in the cytosol. ATP:pantothenate 4'-phosphotransferase (EC 2.7.1.33, 2.7.1.34), encoded by DBGIOG_03055.
- NADPH + H+ + ALCTT ⇌ NADP + 2,3-Dihydroxy-isovalerate in the cytosol. 2,3-Dihydroxy-3-methylbutanoate:NADP+ oxidoreductase (isomerizing) (EC 1.1.1.86), encoded by DBGIOG_18515 or DBGIOG_18515.
- 2,3-Dihydroxy-isovalerate → H2O + 3-Methyl-2-oxobutanoate in the cytosol. 2,3-Dihydroxy-3-methylbutanoate hydro-lyase (EC 4.2.1.9), encoded by DBGIOG_18110.
- H2O + 3-Methyl-2-oxobutanoate + 5-10-Methylenetetrahydrofolate → Tetrahydrofolate + 2-Dehydropantoate in the cytosol. 5,10-Methylenetetrahydrofolate:3-methyl-2-oxobutanoate hydroxymethyltransferase (EC 2.1.2.11), no gene assigned.
- CoA + apo-ACP → Adenosine 3-5-bisphosphate + ACP in the cytosol. CoA:apo-[acyl-carrier-protein] pantetheinephosphotransferase (EC 2.7.8.-, 2.7.8.7), no gene assigned.
- beta-Alanine + Pantoate → H2O + PAN in the cytosol. Pantothenate amidohydrolase (EC 3.5.1.22), no gene assigned.
- ATP + PAN → ADP + H+ + 4-phosphopantothenate in the cytosol. ATP:pantothenate 4'-phosphotransferase (EC 2.7.1.33), encoded by DBGIOG_03055.
- CTP + L-Cysteine + 4-phosphopantothenate → PPi + CMP + 2 H+ + (R)-4'-Phosphopantothenoyl-L-cysteine in the cytosol. (R)-4'-Phosphopantothenate:L-cysteine ligase (EC 6.3.2.5), encoded by DBGIOG_03065.
- ATP + L-Cysteine + 4-phosphopantothenate → PPi + AMP + 2 H+ + (R)-4'-Phosphopantothenoyl-L-cysteine in the cytosol. (R)-4'-Phosphopantothenate:L-cysteine ligase (EC 6.3.2.5, 6.3.2.51), encoded by DBGIOG_03065.

Genes: DBGIOG_03065, DBGIOG_18110, DBGIOG_01735, DBGIOG_00930, DBGIOG_03055, DBGIOG_18515